PWY-8425 in an organism or community that the file does not name
Subsystem of GCA_001314995.1 (dienerlab/2026_strain_course), a genome-scale metabolic model of an organism or community that the file does not name. It holds 9 reactions and 3 genes.

- NADP + (R)-3-Hydroxyacyl-CoA ⇌ H+ + NADPH + 3-Oxoacyl-CoA in the cytosol. (3R)-3-Hydroxyacyl-CoA:NADP+ oxidoreductase (EC 1.1.1.36), encoded by CP012938_1_2075.
- NAD + M_3_Hydroxybutyryl_CoA ⇌ 2 H+ + NADH + Acetoacetyl-CoA in the cytosol. 3_Hydroxybutyryl_CoA_reductase (EC 1.1.1.36), encoded by CP012938_1_2075 or CP012938_1_3838 or CP012938_1_4009.
- H+ + NADPH + Acetoacetyl-CoA → NADP + (R)-3-Hydroxybutanoyl-CoA in the cytosol. (R)-3-Hydroxybutanoyl-CoA:NADP+ oxidoreductase (EC 1.1.1.36), encoded by CP012938_1_2075 or CP012938_1_3838 or CP012938_1_4009.
- 2 H+ + NADPH + Acetoacetyl-CoA → NADP + 3-Hydroxybutanoyl-CoA in the cytosol. (S)-3-Hydroxybutanoyl-CoA:NADP+ oxidoreductase (EC 1.1.1.36), encoded by CP012938_1_2075 or CP012938_1_3838 or CP012938_1_4009.
- H+ + NADPH + 3-Oxodecanoyl-CoA ⇌ NADP + (R)-Hydroxydecanoyl-CoA in the cytosol. (3R)-3-Hydroxyacyl-CoA:NADP+ oxidoreductase (EC 1.1.1.36), encoded by CP012938_1_2075 or CP012938_1_3838 or CP012938_1_4009.
- H+ + NADPH + 3-Oxododecanoyl-CoA ⇌ NADP + (R)-3-Hydroxydodecanoyl-CoA in the cytosol. (R)-Hydroxyacyl-CoA:NADP oxidoreductase (EC 1.1.1.36), encoded by CP012938_1_2075 or CP012938_1_3838 or CP012938_1_4009.
- H+ + NADPH + 3-Oxotetradecanoyl-CoA ⇌ NADP + (R)-3-hydroxytetradecanoyl-coa in the cytosol. (3R)-3-Hydroxyacyl-CoA:NADP+ oxidoreductase (EC 1.1.1.36), encoded by CP012938_1_2075 or CP012938_1_3838 or CP012938_1_4009.
- H+ + NADPH + 3-Oxohexanoyl-CoA ⇌ NADP + (R)-Hydroxyhexanoyl-CoA in the cytosol. (3R)-3-Hydroxyacyl-CoA:NADP+ oxidoreductase (EC 1.1.1.36), encoded by CP012938_1_2075 or CP012938_1_3838 or CP012938_1_4009.
- H+ + NADPH + 3-Oxooctanoyl-CoA ⇌ NADP + (R)-Hydroxyoctanoyl-CoA in the cytosol. (3R)-3-Hydroxyacyl-CoA:NADP+ oxidoreductase (EC 1.1.1.36), encoded by CP012938_1_2075 or CP012938_1_3838 or CP012938_1_4009.